Path2Models BMID000000142722: Biosynthesis of vancomycin group antibiotics
Organism: Escherichia coli UMNK88
1 reaction and 2 genes.
The model assigns no subsystems; reactions are grouped by the KEGG pathway of their KEGG reaction, so a group may be only a fragment of its pathway. Arrows are two-way because the pipeline did not curate directions.

reaction | equation | compartment | EC | gene rule | PMID
dTDPglucose 4,6-hydro-lyase | H2O + dTDP-4-dehydro-6-deoxy-alpha-D-glucose <-> dTDP-alpha-D-glucose | intracellular | 4.2.1.46 | UMNK88_2586 or UMNK88_4597 | -

Genes: UMNK88_2586, UMNK88_4597